One subsystem of Lactobacillus rhamnosus strain Lr138 (Tjmoutinho/Lactobacillus), a genome-scale metabolic model of Lacticaseibacillus rhamnosus: 3 reactions and 2 genes.
The model file names no subsystems; reactions are grouped by the subsystem or pathway that their identifiers have in BiGG, VMH, KEGG or MetaCyc, so a group may be only a fragment of its pathway.

1. (S)-malate hydro-lyase (fumarate-forming), EC 4.2.1.2
   L-Malate ⇌ H2O + Fumarate  (cytosol)
   Genes: 47715_.SBML_DOT__peg_._1666

2. 3-Carboxy-1-hydroxypropyl-ThPP:lipoamde, EC 1.2.4.2
   Lipoamide + 3-Carboxy-1-hydroxypropyl-ThPP ⇌ TPP + S-Succinyldihydrolipoamide  (cytosol)
   Genes: 47715_.SBML_DOT__peg_._2622

3. 2-Oxoglutarate:Thiamin diphosphate 2-oxidoreductase(decarboxylating, EC 1.2.4.2
   2-Oxoglutarate + TPP + H+ → CO2 + 3-Carboxy-1-hydroxypropyl-ThPP  (cytosol)
   Genes: 47715_.SBML_DOT__peg_._2622

Genes: 47715_.SBML_DOT__peg_._2622, 47715_.SBML_DOT__peg_._1666

Subsystem: Citrate cycle (TCA cycle)